Biosynthesis of unsaturated fatty acids in Rickettsia prowazekii str. Madrid E
Subsystem of 272947.5 (emmamglass/PATHGENN), a genome-scale metabolic model of Rickettsia prowazekii str. Madrid E. It holds 3 reactions and 2 genes.
The model file names no subsystems; reactions are grouped by the subsystem or pathway that their identifiers have in BiGG, VMH, KEGG or MetaCyc, so a group may be only a fragment of its pathway.
The model names genes by KEGG entries, such as rpr:RP560. These are probably homologs, not this organism's own genes.

1. rxn07725, EC 4.2.1.-
   (6Z,9Z,12Z,15Z,18Z,21Z)-3-Hydroxytetracosahexa-6,9,12,15,18,21- enoyl-CoA <=> (2E,6Z,9Z,12Z,15Z,18Z,21Z)-Tetracosahepta-2,6,9,12,15,18,21-enoyl- CoA + H2O  (cytosol)
   Genes: rpr:RP560

2. rxn07741, EC 4.2.1.-
   (6Z,9Z,12Z,15Z,18Z)-3-Hydroxytetracosapenta-6,9,12,15,18-enoyl-CoA <=> (2E,6Z,9Z,12Z,15Z,18Z)-Tetracosahexa-2,6,9,12,15,18-enoyl-CoA + H2O  (cytosol)
   Genes: rpr:RP560

3. rxn07573, EC 1.1.1.-
   3-Oxostearoyl-CoA + NADPH + H+ <=> 3-Hydroxystearoyl-CoA + NADP  (cytosol)
   Genes: rpr:RP762